Thiamine metabolism - Chryseobacterium sp.
KEGG pathway chra00730
Organism: Chryseobacterium sp. (Prokaryotes > Bacteria > Bacteroidota > Chryseobacterium)
Derived from the reference map by orthology, which does not show that the pathway is active here.
Only part of this genome's gene assignments is listed here.
Class: Metabolism > Metabolism of cofactors and vitamins

Reactions
Thiamin monophosphate => Thiamin diphosphate. ATP + Thiamin monophosphate <=> ADP + Thiamin diphosphate (R00617, EC 2.7.4.16). Catalysed by thiamine-monophosphate kinase: thiL (F7R58_11975).
Thiamin monophosphate => Thiamine. Thiamin monophosphate + H2O <=> Thiamine + Orthophosphate (R02135, EC 3.1.3.100). Catalysed by ribosome biogenesis GTPase / thiamine phosphate phosphatase: rsgA (F7R58_06580).
Thiamine => Thiamin diphosphate. ATP + Thiamine <=> AMP + Thiamin diphosphate (R00619, EC 2.7.6.2). Catalysed by thiamine pyrophosphokinase: F7R58_04355.
Thiamin diphosphate => Thiamin monophosphate. Thiamin diphosphate + H2O <=> Thiamin monophosphate + Orthophosphate (R00615, EC 3.6.1.-). Catalysed by ribosome biogenesis GTPase / thiamine phosphate phosphatase: rsgA.
Thiamin diphosphate => Thiamin triphosphate. Thiamin diphosphate + ADP <=> Thiamin triphosphate + AMP (R11319, EC 2.7.4.3). Catalysed by adenylate kinase: F7R58_10295.
[Enzyme]-cysteine + L-Cysteine => [Enzyme]-S-sulfanylcysteine. [Enzyme]-cysteine + L-Cysteine <=> [Enzyme]-S-sulfanylcysteine + L-Alanine (R07460, EC 2.8.1.7). Catalysed by cysteine desulfurase: F7R58_10205.
